KBase model GCF_001542565.1: Arginine and proline metabolism
Organism: [Arthrobacter] sp. ATCC 21022
21 reactions and 26 genes.
The model file names no subsystems; reactions are grouped by the subsystem or pathway that their identifiers have in BiGG, VMH, KEGG or MetaCyc, so a group may be only a fragment of its pathway.

- 2-Oxoglutarate + N-Acetylornithine ⇌ L-Glutamate + 2-Acetamido-5-oxopentanoate in the cytosol. N2-Acetyl-L-ornithine:2-oxoglutarate aminotransferase (EC 2.6.1.11), encoded by AUT26_RS07165. KEGG R02283.
- ATP + L-Glutamate ⇌ ADP + L-Glutamyl 5-phosphate in the cytosol. ATP:L-glutamate 5-phosphotransferase (EC 2.7.2.11), encoded by AUT26_RS11685. KEGG R00239.
- NADPH + H+ + L-Glutamyl 5-phosphate → NADP + Phosphate + L-Glutamate5-semialdehyde in the cytosol. L-glutamate-5-semialdehyde:NADP+ 5-oxidoreductase (phosphorylating) (EC 1.2.1.41), encoded by AUT26_RS11680. KEGG R03313.
- L-Glutamate5-semialdehyde → H2O + H+ + 1-Pyrroline-5-carboxylate in the cytosol. L-glutamate 5-semialdehyde dehydratase (spontaneous), no gene assigned. KEGG R03314.
- FAD + L-Proline ⇌ FADH2 + 1-Pyrroline-5-carboxylate in the cytosol. Proline dehydrogenase (EC 1.5.99.8), encoded by AUT26_RS02925.
- NADP + L-Proline ⇌ NADPH + 2 H+ + 1-Pyrroline-5-carboxylate in the cytosol. L-Proline:NADP+ 5-oxidoreductase (EC 1.5.1.2), encoded by AUT26_RS15955. KEGG R01251.
- NAD + L-Proline ⇌ NADH + 2 H+ + 1-Pyrroline-5-carboxylate in the cytosol. L-Proline:NAD+ 5-oxidoreductase (EC 1.5.1.2), encoded by AUT26_RS15955. KEGG R01248.
- H2O + NAD + L-Glutamate5-semialdehyde → NADH + L-Glutamate + 2 H+ in the cytosol. L-Glutamate 5-semialdehyde:NAD+ oxidoreductase (EC 1.2.1.88, 1.5.1.12), encoded by AUT26_RS02925. KEGG R00245.
- Acetyl-CoA + L-Glutamate → CoA + H+ + N-Acetyl-L-glutamate in the cytosol. Acetyl-CoA:L-glutamate N-acetyltransferase (EC 2.3.1.1), encoded by AUT26_RS15580 and AUT26_RS00675. KEGG R00259.
- L-Glutamate + N-Acetylornithine ⇌ Ornithine + N-Acetyl-L-glutamate in the cytosol. N2-Acetyl-L-ornithine:L-glutamate N-acetyltransferase (EC 2.3.1.35), encoded by AUT26_RS07155. KEGG R02282.
- Ornithine → NH3 + L-Proline in the cytosol. L-ornithine ammonia-lyase (cyclizing; L-proline-forming) (EC 4.3.1.12), encoded by AUT26_RS02050. KEGG R00671.
- H2O + N-Acetylornithine ⇌ Acetate + Ornithine in the cytosol. N2-Acetyl-L-ornithine amidohydrolase (EC 3.5.1.14, 3.5.1.16), encoded by AUT26_RS02080. KEGG R00669.
- Ornithine + Carbamoylphosphate → Phosphate + H+ + Citrulline in the cytosol. Carbamoyl-phosphate:L-ornithine carbamoyltransferase (EC 2.1.3.3), encoded by AUT26_RS07170. KEGG R01398.
- Ornithine + H+ → CO2 + Putrescine in the cytosol. L-ornithine carboxy-lyase (putrescine-forming) (EC 4.1.1.17), no gene assigned. KEGG R00670.
- ATP + N-Acetyl-L-glutamate ⇌ ADP + n-acetylglutamyl-phosphate in the cytosol. ATP:N-acetyl-L-glutamate 5-phosphotransferase (EC 2.7.2.8), encoded by AUT26_RS07160. KEGG R02649.
- NADPH + H+ + n-acetylglutamyl-phosphate → NADP + Phosphate + 2-Acetamido-5-oxopentanoate in the cytosol. N-acetyl-L-glutamate-5-semialdehyde:NADP+ 5-oxidoreductase (phosphrylating) (EC 1.2.1.38), encoded by AUT26_RS07150. KEGG R03443.
- FAD + trans-4-Hydroxy-L-proline ⇌ FADH2 + 3-Hydroxy-L-1-pyrroline-5-carboxylate in the cytosol. trans-4-Hydroxy-L-proline:(acceptor) oxidoreductase (EC 1.5.-.-), encoded by AUT26_RS02925. KEGG R03295.
- H2O + NADP + 4-Aminobutanal → NADPH + 2 H+ + GABA in the cytosol. 4-Aminobutyraldehyde:NAD+ oxidoreductase (EC 1.2.1.3), encoded by AUT26_RS19705 and AUT26_RS02415 and AUT26_RS09790 and AUT26_RS02395 and AUT26_RS15035. KEGG R01986.
- H2O + NAD + 4-Aminobutanal → NADH + 2 H+ + GABA in the cytosol. 4-aminobutanal:NAD+ 1-oxidoreductase (EC 1.2.1.-, 1.2.1.19, 1.2.1.3), encoded by (AUT26_RS19705 and AUT26_RS02415 and AUT26_RS09790 and AUT26_RS02395 and AUT26_RS15035) or (AUT26_RS15060 and AUT26_RS03235). KEGG R02549.
- H2O + 3 H+ + Allophanate → 2 CO2 + 2 NH3 in the cytosol. Urea-1-carboxylate amidohydrolase (EC 3.5.1.54), encoded by AUT26_RS18540 and AUT26_RS00250 and AUT26_RS04945 and AUT26_RS04950 and AUT26_RS18535. KEGG R00005.
- H2O + Agmatine → NH3 + N-Carbamoylputrescine in the cytosol. Agmatine iminohydrolase (EC 3.5.3.12), encoded by AUT26_RS04045. KEGG R01416.